A KEGG organism pathway
Organism: Punctularia strigosozonata (Eukaryotes > Fungi > Basidiomycetes > Agaricomycetes) (part 4 of 9)
The steps and any description are KEGG's general ones. This genome's genes are matched to them by orthology.

Reaction sequence 55 (genes listed for only part of it)
8. From the product of step 6: Glutaryl-CoA <=> Crotonoyl-CoA. Glutaryl-CoA + Electron-transferring flavoprotein <=> Crotonoyl-CoA + Reduced electron-transferring flavoprotein + CO2 (R02488, EC 1.3.8.6). Catalysed by glutaryl-CoA dehydrogenase: PUNSTDRAFT_54001.
9. Crotonoyl-CoA <=> (S)-3-Hydroxybutanoyl-CoA. Reaction R03026 (PUNSTDRAFT_118995), as in step 26 of reaction sequence 48.
10. (S)-3-Hydroxybutanoyl-CoA <=> Acetoacetyl-CoA. Reaction R01975. No gene is listed for this step.

Reaction sequence 56
1. 1-Phosphatidyl-D-myo-inositol <=> (GlcNAc)1 (Ino-P)1. UDP-N-acetyl-D-glucosamine + 1-Phosphatidyl-D-myo-inositol <=> UDP + G00143 (R05916, EC 2.4.1.198). Catalysed by phosphatidylinositol N-acetylglucosaminyltransferase subunit A: PUNSTDRAFT_102614; phosphatidylinositol N-acetylglucosaminyltransferase subunit C: PUNSTDRAFT_95012; phosphatidylinositol N-acetylglucosaminyltransferase subunit Q: PUNSTDRAFT_70205; phosphatidylinositol N-acetylglucosaminyltransferase subunit P: PUNSTDRAFT_69313.
2. (GlcNAc)1 (Ino-P)1 <=> (GlcN)1 (Ino-P)1. G00143 + H2O <=> G00144 + Acetate (R05917, EC 3.5.1.89). Catalysed by N-acetylglucosaminylphosphatidylinositol deacetylase: PUNSTDRAFT_102951.
3. (GlcN)1 (Ino-P)1 <=> (GlcN)1 (Ino(acyl)-P)1. G00144 + Palmitoyl-CoA <=> G00145 + CoA (R05918, EC 2.3.-.-). Catalysed by glucosaminylphosphatidylinositol acyltransferase: PUNSTDRAFT_49357.
4. (GlcN)1 (Ino(acyl)-P)1 <=> (GlcN)1 (Ino(acyl)-P)1 (Man)1. Dolichyl phosphate D-mannose + G00145 <=> Dolichyl phosphate + G00146 (R05919, EC 2.4.1.-). Catalysed by GPI mannosyltransferase 1 subunit M: PUNSTDRAFT_121408; GPI mannosyltransferase 1 subunit X: PUNSTDRAFT_69992.
5. (GlcN)1 (Ino(acyl)-P)1 (Man)1 <=> (GlcN)1 (Ino(acyl)-P)1 (Man)2. G00146 + Dolichyl phosphate D-mannose <=> G13128 + Dolichyl phosphate (R12350, EC 2.4.1.-). Catalysed by GPI mannosyltransferase 2: PUNSTDRAFT_63091.
6. (GlcN)1 (Ino(acyl)-P)1 (Man)2 <=> (GlcN)1 (Ino(acyl)-P)1 (Man)2 (EtN)1 (P)1. G13128 + Phosphatidylethanolamine <=> G00148 + 1,2-Diacyl-sn-glycerol (R12351, EC 2.7.-.-). Catalysed by GPI ethanolamine phosphate transferase 1: PUNSTDRAFT_122209.
7. (GlcN)1 (Ino(acyl)-P)1 (Man)2 (EtN)1 (P)1 <=> (GlcN)1 (Ino(acyl)-P)1 (Man)3 (EtN)1 (P)1. Dolichyl phosphate D-mannose + G00148 <=> Dolichyl phosphate + G00149 (R05922, EC 2.4.1.-). Catalysed by GPI mannosyltransferase 3: PUNSTDRAFT_104704.
8. (GlcN)1 (Ino(acyl)-P)1 (Man)3 (EtN)1 (P)1 <=> (GlcN)1 (Ino(acyl)-P)1 (Man)3 (EtN)2 (P)2. Phosphatidylethanolamine + G00149 <=> 1,2-Diacyl-sn-glycerol + G13044 (R08107, EC 2.7.-.-). Catalysed by GPI ethanolamine phosphate transferase 2/3 subunit F: PUNSTDRAFT_118096; GPI ethanolamine phosphate transferase 3 subunit O: PUNSTDRAFT_136386.
9. (GlcN)1 (Ino(acyl)-P)1 (Man)3 (EtN)2 (P)2 <=> (GlcN)1 (Ino(acyl)-P)1 (Man)3 (EtN)3 (P)3. Phosphatidylethanolamine + G13044 <=> 1,2-Diacyl-sn-glycerol + G13152 (R12702, EC 2.7.-.-). Catalysed by GPI ethanolamine phosphate transferase 2/3 subunit F: PUNSTDRAFT_118096.

Reaction sequence 57 (genes listed for only part of it)
1. L-Methionine <=> S-Adenosyl-L-methionine. Orthophosphate + Diphosphate + S-Adenosyl-L-methionine <=> ATP + L-Methionine + H2O (R00177, EC 2.5.1.6). Catalysed by S-adenosylmethionine synthetase: PUNSTDRAFT_143909, PUNSTDRAFT_70710.
2. S-Adenosyl-L-methionine <=> S-Adenosylmethioninamine. S-Adenosyl-L-methionine + H+ <=> S-Adenosylmethioninamine + CO2 (R00178, EC 4.1.1.50). Catalysed by S-adenosylmethionine decarboxylase: PUNSTDRAFT_50388.
3. S-Adenosylmethioninamine <=> 5'-Methylthioadenosine. S-Adenosylmethioninamine + Putrescine <=> 5'-Methylthioadenosine + Spermidine (R01920, EC 2.5.1.16). Catalysed by spermidine synthase / saccharopine dehydrogenase (NADP+, L-glutamate-forming): PUNSTDRAFT_145068.
4. 5'-Methylthioadenosine <=> 5-Methylthio-D-ribose. Reaction R01401. No gene is listed for this step.
5. 5-Methylthio-D-ribose <=> S-Methyl-5-thio-D-ribose 1-phosphate. Reaction R04143. No gene is listed for this step.
* Alternative to steps 4-5: 5'-Methylthioadenosine <=> S-Methyl-5-thio-D-ribose 1-phosphate. 5'-Methylthioadenosine + Orthophosphate <=> Adenine + S-Methyl-5-thio-D-ribose 1-phosphate (R01402, EC 2.4.2.28). Catalysed by 5'-methylthioadenosine phosphorylase: PUNSTDRAFT_116518.
6. S-Methyl-5-thio-D-ribose 1-phosphate <=> S-Methyl-5-thio-D-ribulose 1-phosphate (R04420, EC 5.3.1.23). Catalysed by methylthioribose-1-phosphate isomerase: PUNSTDRAFT_62379.
7. S-Methyl-5-thio-D-ribulose 1-phosphate <=> 2,3-Diketo-5-methylthiopentyl-1-phosphate. S-Methyl-5-thio-D-ribulose 1-phosphate <=> 2,3-Diketo-5-methylthiopentyl-1-phosphate + H2O (R07392, EC 4.2.1.109). Catalysed by methylthioribulose-1-phosphate dehydratase: PUNSTDRAFT_119612.
8. 2,3-Diketo-5-methylthiopentyl-1-phosphate <=> 2-Hydroxy-3-keto-5-methylthiopentenyl-1-phosphate. Reaction R07393. No gene is listed for this step.
9. 2-Hydroxy-3-keto-5-methylthiopentenyl-1-phosphate <=> 1,2-Dihydroxy-5-(methylthio)pent-1-en-3-one. Reaction R07394. No gene is listed for this step.
10. 1,2-Dihydroxy-5-(methylthio)pent-1-en-3-one <=> 4-Methylthio-2-oxobutanoic acid. 1,2-Dihydroxy-5-(methylthio)pent-1-en-3-one + Oxygen <=> 4-Methylthio-2-oxobutanoic acid + Formate (R07364, EC 1.13.11.54). Catalysed by 1,2-dihydroxy-3-keto-5-methylthiopentene dioxygenase: PUNSTDRAFT_98388.
11. 4-Methylthio-2-oxobutanoic acid <=> L-Methionine. 4-Methylthio-2-oxobutanoic acid + L-Glutamate <=> L-Methionine + 2-Oxoglutarate (R07396, EC 2.6.1.5). Catalysed by tyrosine aminotransferase: PUNSTDRAFT_53871.

Reaction sequence 58 (genes listed for only part of it)
1. L-Aspartate <=> 4-Phospho-L-aspartate. Reaction R00480 (PUNSTDRAFT_44533), as in step 1 of reaction sequence 16.
2. 4-Phospho-L-aspartate <=> L-Aspartate 4-semialdehyde. Reaction R02291 (PUNSTDRAFT_51600), as in step 2 of reaction sequence 16.
3. L-Aspartate 4-semialdehyde <=> L-Homoserine. Reaction R01773 (PUNSTDRAFT_52884), as in step 3 of reaction sequence 16. Alternatively: Reaction R01775 (PUNSTDRAFT_52884), as in step 3 of reaction sequence 16.
4. L-Homoserine <=> O-Succinyl-L-homoserine. Succinyl-CoA + L-Homoserine <=> CoA + O-Succinyl-L-homoserine (R01777, EC 2.3.1.46). Catalysed by homoserine O-acetyltransferase/O-succinyltransferase: PUNSTDRAFT_48347.
5. O-Succinyl-L-homoserine <=> L-Cystathionine. O-Succinyl-L-homoserine + L-Cysteine <=> L-Cystathionine + Succinate (R03260, EC 2.5.1.48). Catalysed by cystathionine gamma-synthase: PUNSTDRAFT_132800, PUNSTDRAFT_69067.
6. From the product of step 3: L-Homoserine <=> O-Phospho-L-homoserine. Reaction R01771 (PUNSTDRAFT_48410), as in step 4 of reaction sequence 16.
7. O-Phospho-L-homoserine <=> L-Cystathionine. Reaction R13363. No gene is listed for this step.
8. L-Cystathionine <=> L-Homocysteine. Reaction R01286. No gene is listed for this step.
9. L-Homocysteine <=> L-Methionine. 5-Methyltetrahydropteroyltri-L-glutamate + L-Homocysteine <=> Tetrahydropteroyltri-L-glutamate + L-Methionine (R04405, EC 2.1.1.14). Catalysed by 5-methyltetrahydropteroyltriglutamate--homocysteine methyltransferase: PUNSTDRAFT_142457.

Reaction sequence 59 (genes listed for only part of it)
1. D-Ribulose 1,5-bisphosphate <=> 2-Phosphoglycolate + 3-Phospho-D-glycerate. Reaction R03140. No gene is listed for this step.
2. 2-Phosphoglycolate <=> Glycolate. Reaction R01334. No gene is listed for this step.
3. Glycolate + Oxygen <=> Glyoxylate + Hydrogen peroxide. Reaction R00475. No gene is listed for this step.
4. Hydrogen peroxide => Oxygen. 2 Hydrogen peroxide <=> Oxygen + 2 H2O (R00009, EC 1.11.1.6). Catalysed by catalase: PUNSTDRAFT_56843, PUNSTDRAFT_61758.
5. From the product of step 3: Glyoxylate + L-Glutamate <=> 2-Oxoglutarate + Glycine. Glycine + 2-Oxoglutarate <=> Glyoxylate + L-Glutamate (R00372, EC 2.6.1.44). Catalysed by alanine-glyoxylate transaminase / serine-glyoxylate transaminase / serine-pyruvate transaminase: PUNSTDRAFT_54445.
* Alternative to step 5: Glyoxylate <=> Glycine. L-Alanine + Glyoxylate <=> Pyruvate + Glycine (R00369, EC 2.6.1.44). Catalysed by alanine-glyoxylate transaminase / serine-glyoxylate transaminase / serine-pyruvate transaminase: PUNSTDRAFT_54445.
6. Glycine <=> L-Serine. Reaction R00945 (PUNSTDRAFT_52360), as in step 1 of reaction sequence 18.
7. L-Serine + Glyoxylate <=> Hydroxypyruvate + Glycine (R00588, EC 2.6.1.45). Catalysed by alanine-glyoxylate transaminase / serine-glyoxylate transaminase / serine-pyruvate transaminase: PUNSTDRAFT_54445.
8. Hydroxypyruvate <=> D-Glycerate. D-Glycerate + NAD+ <=> Hydroxypyruvate + NADH + H+ (R01388, EC 1.1.1.26, 1.1.1.81). Catalysed by glyoxylate reductase: PUNSTDRAFT_115244; glyoxylate/hydroxypyruvate reductase: PUNSTDRAFT_102598. Alternatively: D-Glycerate + NADP+ <=> Hydroxypyruvate + NADPH + H+ (R01392, EC 1.1.1.79, 1.1.1.81). Catalysed by glyoxylate/hydroxypyruvate reductase: PUNSTDRAFT_102598.
9. D-Glycerate <=> 3-Phospho-D-glycerate. ATP + D-Glycerate <=> ADP + 3-Phospho-D-glycerate (R01514, EC 2.7.1.31). Catalysed by D-glycerate 3-kinase: PUNSTDRAFT_105817.
10. From the product of step 7: Glycine <=> Ammonia. Reaction R01221 (PUNSTDRAFT_57767, PUNSTDRAFT_146982, PUNSTDRAFT_127644, PUNSTDRAFT_79401), as in step 4 of reaction sequence 24.

Reaction sequence 60 (genes listed for only part of it)
1. Acetyl-CoA <=> Acetoacetyl-CoA. Reaction R00238 (PUNSTDRAFT_119608, PUNSTDRAFT_133900, PUNSTDRAFT_101172, PUNSTDRAFT_117406, PUNSTDRAFT_117650), as in step 28 of reaction sequence 48.
2. Acetoacetyl-CoA + Acetyl-CoA <=> (S)-3-Hydroxy-3-methylglutaryl-CoA. (S)-3-Hydroxy-3-methylglutaryl-CoA + CoA <=> Acetyl-CoA + H2O + Acetoacetyl-CoA (R01978, EC 2.3.3.10). Catalysed by hydroxymethylglutaryl-CoA synthase: PUNSTDRAFT_51499, PUNSTDRAFT_55949.
3. (S)-3-Hydroxy-3-methylglutaryl-CoA <=> (R)-Mevalonate. (R)-Mevalonate + CoA + 2 NADP+ <=> (S)-3-Hydroxy-3-methylglutaryl-CoA + 2 NADPH + 2 H+ (R02082, EC 1.1.1.34). Catalysed by hydroxymethylglutaryl-CoA reductase (NADPH): PUNSTDRAFT_86951.
4. (R)-Mevalonate <=> (R)-5-Phosphomevalonate. Reaction R02245. No gene is listed for this step.
5. (R)-5-Phosphomevalonate <=> (R)-5-Diphosphomevalonate. ATP + (R)-5-Phosphomevalonate <=> ADP + (R)-5-Diphosphomevalonate (R03245, EC 2.7.4.2). Catalysed by phosphomevalonate kinase: PUNSTDRAFT_63219.
6. (R)-5-Diphosphomevalonate <=> Isopentenyl diphosphate. ATP + (R)-5-Diphosphomevalonate <=> ADP + Orthophosphate + Isopentenyl diphosphate + CO2 (R01121, EC 4.1.1.33). Catalysed by diphosphomevalonate decarboxylase: PUNSTDRAFT_83965.
7. Isopentenyl diphosphate <=> Dimethylallyl diphosphate (R01123, EC 5.3.3.2). Catalysed by isopentenyl-diphosphate Delta-isomerase: PUNSTDRAFT_56472.

Reaction sequence 61 (genes listed for only part of it)
1. L-Glutamyl-tRNA(Glu) <=> (S)-4-Amino-5-oxopentanoate. Reaction R04109. No gene is listed for this step.
2. (S)-4-Amino-5-oxopentanoate <=> 5-Aminolevulinate. Reaction R02272. No gene is listed for this step.
3. 5-Aminolevulinate <=> Porphobilinogen. Reaction R00036 (PUNSTDRAFT_50323), as in step 2 of reaction sequence 10.
4. Porphobilinogen <=> Hydroxymethylbilane. Reaction R00084 (PUNSTDRAFT_94123), as in step 3 of reaction sequence 10.
5. Hydroxymethylbilane <=> Uroporphyrinogen III. Reaction R03165 (PUNSTDRAFT_115725), as in step 4 of reaction sequence 10.
6. Uroporphyrinogen III <=> Precorrin 2. 2 S-Adenosyl-L-methionine + Uroporphyrinogen III <=> 2 S-Adenosyl-L-homocysteine + Precorrin 2 (R03194, EC 2.1.1.107). Catalysed by uroporphyrin-III C-methyltransferase: PUNSTDRAFT_80582.
7. Precorrin 2 <=> Sirohydrochlorin. Precorrin 2 + NAD+ <=> Sirohydrochlorin + NADH + H+ (R03947, EC 1.3.1.76). Catalysed by precorrin-2 dehydrogenase / sirohydrochlorin ferrochelatase: PUNSTDRAFT_88347.
8. Sirohydrochlorin <=> Siroheme. Siroheme + 2 H+ <=> Fe2+ + Sirohydrochlorin (R02864, EC 4.99.1.4). Catalysed by precorrin-2 dehydrogenase / sirohydrochlorin ferrochelatase: PUNSTDRAFT_88347.

Reaction sequence 62 (genes listed for only part of it)
1. L-Glutamyl-tRNA(Glu) <=> (S)-4-Amino-5-oxopentanoate. Reaction R04109. No gene is listed for this step.
2. (S)-4-Amino-5-oxopentanoate <=> 5-Aminolevulinate. Reaction R02272. No gene is listed for this step.
3. 5-Aminolevulinate <=> Porphobilinogen. Reaction R00036 (PUNSTDRAFT_50323), as in step 2 of reaction sequence 10.
4. Porphobilinogen <=> Hydroxymethylbilane. Reaction R00084 (PUNSTDRAFT_94123), as in step 3 of reaction sequence 10.
5. Hydroxymethylbilane <=> Uroporphyrinogen III. Reaction R03165 (PUNSTDRAFT_115725), as in step 4 of reaction sequence 10.
6. Uroporphyrinogen III <=> Coproporphyrinogen III. Reaction R03197 (PUNSTDRAFT_112243, PUNSTDRAFT_132997), as in step 5 of reaction sequence 10.
7. Coproporphyrinogen III <=> Coproporphyrin III. Coproporphyrinogen III + 3 Oxygen <=> Coproporphyrin III + 3 Hydrogen peroxide (R04178, EC 1.3.3.15). Catalysed by protoporphyrinogen/coproporphyrinogen III oxidase: PUNSTDRAFT_144078, PUNSTDRAFT_91689.
8. Coproporphyrin III <=> Fe-coproporphyrin III. Fe-coproporphyrin III + 2 H+ <=> Coproporphyrin III + Fe2+ (R11329, EC 4.99.1.9). Catalysed by protoporphyrin/coproporphyrin ferrochelatase: PUNSTDRAFT_61953.
9. Fe-coproporphyrin III <=> Heme. Reaction R11522. No gene is listed for this step.

Reaction sequence 63 (genes listed for only part of it)
1. GTP <=> 2,5-Diamino-6-(5-phospho-D-ribosylamino)pyrimidin-4(3H)-one. GTP + 4 H2O <=> Formate + 2,5-Diamino-6-(5-phospho-D-ribosylamino)pyrimidin-4(3H)-one + 2 Orthophosphate (R00425, EC 3.5.4.25). Catalysed by GTP cyclohydrolase II: PUNSTDRAFT_132621.
2. 2,5-Diamino-6-(5-phospho-D-ribosylamino)pyrimidin-4(3H)-one => 2,5-Diamino-6-(5-phospho-D-ribitylamino)pyrimidin-4(3H)-one. 2,5-Diamino-6-(5-phospho-D-ribosylamino)pyrimidin-4(3H)-one + NADH + H+ <=> 2,5-Diamino-6-(5-phospho-D-ribitylamino)pyrimidin-4(3H)-one + NAD+ (R09375, EC 1.1.1.302). Catalysed by 2,5-diamino-6-(ribosylamino)-4(3H)-pyrimidinone 5'-phosphate reductase: PUNSTDRAFT_56735. Alternatively: 2,5-Diamino-6-(5-phospho-D-ribosylamino)pyrimidin-4(3H)-one + NADPH + H+ <=> 2,5-Diamino-6-(5-phospho-D-ribitylamino)pyrimidin-4(3H)-one + NADP+ (R09376, EC 1.1.1.302). Catalysed by 2,5-diamino-6-(ribosylamino)-4(3H)-pyrimidinone 5'-phosphate reductase: PUNSTDRAFT_56735.
3. 2,5-Diamino-6-(5-phospho-D-ribitylamino)pyrimidin-4(3H)-one <=> 5-Amino-6-(5'-phospho-D-ribitylamino)uracil. Reaction R09377. No gene is listed for this step.
4. 5-Amino-6-(5'-phospho-D-ribitylamino)uracil <=> 5-Amino-6-(1-D-ribitylamino)uracil. Reaction R07280. No gene is listed for this step.
5. New starting compound: D-Ribulose 5-phosphate <=> L-3,4-Dihydroxybutan-2-one 4-phosphate. Reaction R07281. No gene is listed for this step.
6. 5-Amino-6-(1-D-ribitylamino)uracil + L-3,4-Dihydroxybutan-2-one 4-phosphate <=> 6,7-Dimethyl-8-(D-ribityl)lumazine. 5-Amino-6-(1-D-ribitylamino)uracil + L-3,4-Dihydroxybutan-2-one 4-phosphate <=> 6,7-Dimethyl-8-(D-ribityl)lumazine + 2 H2O + Orthophosphate (R04457, EC 2.5.1.78). Catalysed by 6,7-dimethyl-8-ribityllumazine synthase: PUNSTDRAFT_114622.
7. 6,7-Dimethyl-8-(D-ribityl)lumazine <=> Riboflavin. 2 6,7-Dimethyl-8-(D-ribityl)lumazine <=> Riboflavin + 5-Amino-6-(1-D-ribitylamino)uracil (R00066, EC 2.5.1.9). Catalysed by riboflavin synthase: PUNSTDRAFT_95318.
8. Riboflavin <=> FMN. ATP + Riboflavin <=> ADP + FMN (R00549, EC 2.7.1.26). Catalysed by riboflavin kinase: PUNSTDRAFT_63874.
9. FMN <=> FAD. ATP + FMN <=> Diphosphate + FAD (R00161, EC 2.7.7.2). Catalysed by FAD synthetase: PUNSTDRAFT_49236.

Reaction sequence 64 (genes listed for only part of it)
1. L-Tryptophan <=> L-Formylkynurenine. L-Tryptophan + Oxygen <=> L-Formylkynurenine (R00678, EC 1.13.11.52). Catalysed by indoleamine 2,3-dioxygenase: PUNSTDRAFT_100537, PUNSTDRAFT_102652, PUNSTDRAFT_53490, PUNSTDRAFT_60614.
2. L-Formylkynurenine <=> L-Kynurenine. Reaction R01959. No gene is listed for this step.
3. L-Kynurenine <=> 3-Hydroxy-L-kynurenine. L-Kynurenine + Oxygen + NADPH + H+ <=> 3-Hydroxy-L-kynurenine + NADP+ + H2O (R01960, EC 1.14.13.9). Catalysed by kynurenine 3-monooxygenase: PUNSTDRAFT_127153.
4. 3-Hydroxy-L-kynurenine <=> 3-Hydroxyanthranilate. 3-Hydroxy-L-kynurenine + H2O <=> 3-Hydroxyanthranilate + L-Alanine (R02668, EC 3.7.1.3). Catalysed by kynureninase: PUNSTDRAFT_89789.
5. 3-Hydroxyanthranilate <=> 2-Amino-3-carboxymuconate semialdehyde. 3-Hydroxyanthranilate + Oxygen <=> 2-Amino-3-carboxymuconate semialdehyde (R02665, EC 1.13.11.6). Catalysed by 3-hydroxyanthranilate 3,4-dioxygenase: PUNSTDRAFT_75861.
6. 2-Amino-3-carboxymuconate semialdehyde <=> Quinolinate. Quinolinate + H2O <=> 2-Amino-3-carboxymuconate semialdehyde (R04293). Non-enzymatic.
7. Quinolinate <=> Nicotinate D-ribonucleotide. Nicotinate D-ribonucleotide + Diphosphate + CO2 <=> Quinolinate + 5-Phospho-alpha-D-ribose 1-diphosphate (R03348, EC 2.4.2.19). Catalysed by nicotinate-nucleotide pyrophosphorylase (carboxylating): PUNSTDRAFT_64400.
8. Nicotinate D-ribonucleotide <=> Deamino-NAD+. Reaction R03005. No gene is listed for this step.
9. Deamino-NAD+ <=> NAD+. ATP + Deamino-NAD+ + L-Glutamine + H2O <=> AMP + Diphosphate + NAD+ + L-Glutamate (R00257, EC 6.3.5.1). Catalysed by NAD+ synthase (glutamine-hydrolysing): PUNSTDRAFT_101553.

Reaction sequence 65 (genes listed for only part of it)
1. D-Glucose 1-phosphate <=> UDP-glucose. Reaction R00289 (PUNSTDRAFT_42580), as in step 3 of reaction sequence 34.
2. UDP-glucose <=> UDP-glucuronate. UDP-glucose + H2O + 2 NAD+ <=> UDP-glucuronate + 2 NADH + 2 H+ (R00286, EC 1.1.1.22). Catalysed by UDPglucose 6-dehydrogenase: PUNSTDRAFT_80838.
3. UDP-glucuronate <=> beta-D-Glucuronoside. Reaction R01383. No gene is listed for this step.
4. beta-D-Glucuronoside <=> D-Glucuronate. Reaction R01478. No gene is listed for this step.
5. D-Glucuronate <=> L-Gulonate. L-Gulonate + NADP+ <=> D-Glucuronate + NADPH + H+ (R01481, EC 1.1.1.2). Catalysed by alcohol dehydrogenase (NADP+): PUNSTDRAFT_75283, PUNSTDRAFT_89755.
6. L-Gulonate <=> L-Gulono-1,4-lactone. L-Gulono-1,4-lactone + H2O <=> L-Gulonate (R02933, EC 3.1.1.17). Catalysed by gluconolactonase: PUNSTDRAFT_46818.
7. L-Gulono-1,4-lactone => Ascorbate. L-Gulono-1,4-lactone + Oxygen <=> L-xylo-Hexulonolactone + Hydrogen peroxide (R03184, EC 1.1.3.8). Catalysed by L-gulonolactone oxidase: PUNSTDRAFT_106850, PUNSTDRAFT_110662. Then: Ascorbate <=> L-xylo-Hexulonolactone (R00647). Non-enzymatic. Alternatively: L-Gulono-1,4-lactone + Oxygen <=> Ascorbate + Hydrogen peroxide (R10053, EC 1.1.3.8). Catalysed by L-gulonolactone oxidase: PUNSTDRAFT_106850, PUNSTDRAFT_110662.

Reaction sequence 66
1. L-Valine <=> 3-Methyl-2-oxobutanoic acid. Reaction R01214 (PUNSTDRAFT_48252), as in step 5 of reaction sequence 4.
2. 3-Methyl-2-oxobutanoic acid <=> 2-Dehydropantoate. 5,10-Methylenetetrahydrofolate + 3-Methyl-2-oxobutanoic acid + H2O <=> Tetrahydrofolate + 2-Dehydropantoate (R01226, EC 2.1.2.11). Catalysed by 3-methyl-2-oxobutanoate hydroxymethyltransferase: PUNSTDRAFT_54021.
3. 2-Dehydropantoate <=> (R)-Pantoate. (R)-Pantoate + NADP+ <=> 2-Dehydropantoate + NADPH + H+ (R02472, EC 1.1.1.169). Catalysed by 2-dehydropantoate 2-reductase: PUNSTDRAFT_100038, PUNSTDRAFT_140372, PUNSTDRAFT_68169.
4. New starting compound: L-Aspartate <=> beta-Alanine. L-Aspartate <=> beta-Alanine + CO2 (R00489, EC 4.1.1.15). Catalysed by glutamate decarboxylase: PUNSTDRAFT_95460.
5. (R)-Pantoate + beta-Alanine <=> Pantothenate. ATP + (R)-Pantoate + beta-Alanine <=> AMP + Diphosphate + Pantothenate (R02473, EC 6.3.2.1). Catalysed by pantoate--beta-alanine ligase: PUNSTDRAFT_55920.

Reaction sequence 67 (genes listed for only part of it)
1. Propanoyl-CoA <=> Propenoyl-CoA. Propanoyl-CoA + Oxygen <=> Propenoyl-CoA + Hydrogen peroxide (R12356, EC 1.3.3.6). Catalysed by acyl-CoA oxidase: PUNSTDRAFT_127660, PUNSTDRAFT_131278, PUNSTDRAFT_64010.
2. Propenoyl-CoA <=> 3-Hydroxypropionyl-CoA. 3-Hydroxypropionyl-CoA <=> Propenoyl-CoA + H2O (R03045, EC 4.2.1.17, 4.2.1.-). Catalysed by enoyl-CoA hydratase: PUNSTDRAFT_118995; multifunctional beta-oxidation protein: PUNSTDRAFT_109145.
3. 3-Hydroxypropionyl-CoA <=> 3-Hydroxypropanoate. 3-Hydroxypropanoate + CoA <=> 3-Hydroxypropionyl-CoA + H2O (R03158, EC 3.1.2.4). Catalysed by 3-hydroxyisobutyryl-CoA hydrolase: PUNSTDRAFT_70519.
4. 3-Hydroxypropanoate <=> 3-Oxopropanoate. Reaction R01608. No gene is listed for this step.
5. 3-Oxopropanoate <=> Acetyl-CoA. 3-Oxopropanoate + CoA + NAD+ <=> Acetyl-CoA + CO2 + NADH + H+ (R00705, EC 1.2.1.18, 1.2.1.27). Catalysed by malonate-semialdehyde dehydrogenase (acetylating) / methylmalonate-semialdehyde dehydrogenase: PUNSTDRAFT_110221. Alternatively: 3-Oxopropanoate + CoA + NADP+ <=> Acetyl-CoA + CO2 + NADPH + H+ (R00706, EC 1.2.1.18). Catalysed by malonate-semialdehyde dehydrogenase (acetylating) / methylmalonate-semialdehyde dehydrogenase: PUNSTDRAFT_110221.

Reaction sequence 68 (genes listed for only part of it)
1. UDP <=> dUDP. Reaction R02018 (PUNSTDRAFT_107092, PUNSTDRAFT_60855, PUNSTDRAFT_65344), as in step 7 of reaction sequence 7.
2. dUDP <=> dUTP. Reaction R02331 (PUNSTDRAFT_103888), as in step 8 of reaction sequence 7.
3. dUTP <=> dUMP. dUTP + H2O <=> dUMP + Diphosphate (R02100, EC 3.6.1.23). Catalysed by dUTP diphosphatase: PUNSTDRAFT_39703.
4. dUMP <=> dTMP. dUMP + 5,10-Methylenetetrahydrofolate <=> Dihydrofolate + dTMP (R02101, EC 2.1.1.45). Catalysed by thymidylate synthase: PUNSTDRAFT_90578.
5. dTMP <=> dTDP. Reaction R02094. No gene is listed for this step.
6. dTDP <=> dTTP. ATP + dTDP <=> ADP + dTTP (R02093, EC 2.7.4.6). Catalysed by nucleoside-diphosphate kinase: PUNSTDRAFT_103888.

Reaction sequence 69 (genes listed for only part of it)
1. AMP <=> IMP. AMP + H2O <=> IMP + Ammonia (R00181, EC 3.5.4.6). Catalysed by AMP deaminase: PUNSTDRAFT_82222.
2. IMP <=> Inosine. IMP + H2O <=> Inosine + Orthophosphate (R01126, EC 3.1.3.5). Catalysed by 5'-nucleotidase: PUNSTDRAFT_114178, PUNSTDRAFT_118680; 5'/3'-nucleotidase: PUNSTDRAFT_127740, PUNSTDRAFT_59294, PUNSTDRAFT_73830.
3. From the substrate of step 1: AMP <=> Adenosine. AMP + H2O <=> Adenosine + Orthophosphate (R00183, EC 3.1.3.5). Catalysed by 5'-nucleotidase: PUNSTDRAFT_114178, PUNSTDRAFT_118680; 5'/3'-nucleotidase: PUNSTDRAFT_127740, PUNSTDRAFT_59294, PUNSTDRAFT_73830.
4. Adenosine <=> Inosine. Adenosine + H2O <=> Inosine + Ammonia (R01560, EC 3.5.4.4). Catalysed by adenosine deaminase CECR1: PUNSTDRAFT_104730.
5. Inosine <=> Hypoxanthine. Inosine + Orthophosphate <=> Hypoxanthine + alpha-D-Ribose 1-phosphate (R01863, EC 2.4.2.1). Catalysed by purine-nucleoside phosphorylase: PUNSTDRAFT_124036.
6. Hypoxanthine <=> Xanthine. Reaction R01768 or R01769. No gene is listed for this step.
7. Xanthine <=> Urate. Reaction R02103 or R02107. No gene is listed for this step.

Reaction sequence 70 (genes listed for only part of it)
1. Glycine + NAD+ <=> ADP-5-ethyl-4-methylthiazole-2-carboxylate. NAD+ + Glycine + [Protein]-L-cysteine <=> ADP-5-ethyl-4-methylthiazole-2-carboxylate + Nicotinamide + [Protein]-dehydroalanine + 3 H2O (R10685, EC 2.4.2.60). Catalysed by cysteine-dependent adenosine diphosphate thiazole synthase: PUNSTDRAFT_42416.
2. ADP-5-ethyl-4-methylthiazole-2-carboxylate <=> 2-(2-Carboxy-4-methylthiazol-5-yl)ethyl phosphate. Reaction R10711. No gene is listed for this step.
3. New starting compound: Pyridoxal phosphate <=> 4-Amino-2-methyl-5-(phosphooxymethyl)pyrimidine. Reaction R10686. No gene is listed for this step.
4. 4-Amino-2-methyl-5-(phosphooxymethyl)pyrimidine <=> 4-Amino-5-hydroxymethyl-2-methylpyrimidine diphosphate. ATP + 4-Amino-2-methyl-5-(phosphooxymethyl)pyrimidine <=> ADP + 4-Amino-5-hydroxymethyl-2-methylpyrimidine diphosphate (R04509, EC 2.7.4.7). Catalysed by hydroxymethylpyrimidine/phosphomethylpyrimidine kinase / thiaminase: PUNSTDRAFT_144439.
5. 4-Amino-5-hydroxymethyl-2-methylpyrimidine diphosphate + 2-(2-Carboxy-4-methylthiazol-5-yl)ethyl phosphate <=> Thiamin monophosphate. 4-Amino-5-hydroxymethyl-2-methylpyrimidine diphosphate + 2-(2-Carboxy-4-methylthiazol-5-yl)ethyl phosphate <=> Thiamin monophosphate + Diphosphate + CO2 (R10712, EC 2.5.1.3). Catalysed by thiamine-phosphate diphosphorylase / hydroxyethylthiazole kinase: PUNSTDRAFT_142092.
6. Thiamin monophosphate <=> Thiamine. Thiamin monophosphate + H2O <=> Thiamine + Orthophosphate (R02135, EC 3.1.3.2). Catalysed by acid phosphatase: PUNSTDRAFT_108926, PUNSTDRAFT_143242, PUNSTDRAFT_62560; low molecular weight phosphotyrosine protein phosphatase: PUNSTDRAFT_110222.
7. Thiamine <=> Thiamin diphosphate. ATP + Thiamine <=> AMP + Thiamin diphosphate (R00619, EC 2.7.6.2). Catalysed by thiamine pyrophosphokinase: PUNSTDRAFT_77603.

Reaction sequence 71 (genes listed for only part of it)
1. Pantothenate <=> D-4'-Phosphopantothenate. ATP + Pantothenate <=> ADP + D-4'-Phosphopantothenate (R03018, EC 2.7.1.33). Catalysed by type II pantothenate kinase: PUNSTDRAFT_80763.
2. D-4'-Phosphopantothenate <=> (R)-4'-Phosphopantothenoyl-L-cysteine. ATP + D-4'-Phosphopantothenate + L-Cysteine <=> AMP + Diphosphate + (R)-4'-Phosphopantothenoyl-L-cysteine (R04230, EC 6.3.2.51). Catalysed by phosphopantothenate---cysteine ligase (ATP): PUNSTDRAFT_103147.
3. (R)-4'-Phosphopantothenoyl-L-cysteine <=> Pantetheine 4'-phosphate. (R)-4'-Phosphopantothenoyl-L-cysteine <=> Pantetheine 4'-phosphate + CO2 (R03269, EC 4.1.1.36). Catalysed by phosphopantothenoylcysteine decarboxylase: PUNSTDRAFT_59934.
4. Pantetheine 4'-phosphate <=> Dephospho-CoA. ATP + Pantetheine 4'-phosphate <=> Diphosphate + Dephospho-CoA (R03035, EC 2.7.7.3). Catalysed by pantetheine-phosphate adenylyltransferase: PUNSTDRAFT_71426.
5. Dephospho-CoA <=> CoA. Reaction R00130. No gene is listed for this step.

Reaction sequence 72 (genes listed for only part of it)
1. Xanthine <=> Urate. Reaction R02103 or R02107. No gene is listed for this step.
2. Urate <=> 5-Hydroxyisourate. Urate + Oxygen + H2O <=> 5-Hydroxyisourate + Hydrogen peroxide (R02106, EC 1.7.3.3). Catalysed by urate oxidase: PUNSTDRAFT_91772.
3. 5-Hydroxyisourate <=> 5-Hydroxy-2-oxo-4-ureido-2,5-dihydro-1H-imidazole-5-carboxylate. 5-Hydroxyisourate + H2O <=> 5-Hydroxy-2-oxo-4-ureido-2,5-dihydro-1H-imidazole-5-carboxylate (R06601, EC 3.5.2.17). Catalysed by 5-hydroxyisourate hydrolase: PUNSTDRAFT_110087, PUNSTDRAFT_56622.
4. 5-Hydroxy-2-oxo-4-ureido-2,5-dihydro-1H-imidazole-5-carboxylate <=> (S)-Allantoin. Reaction R06604. No gene is listed for this step.
5. (S)-Allantoin <=> Allantoate. (S)-Allantoin + H2O <=> Allantoate (R02425, EC 3.5.2.5). Catalysed by allantoinase: PUNSTDRAFT_123183.
6. Allantoate <=> Urea. Allantoate + H2O <=> (S)-Ureidoglycolate + Urea (R02422, EC 3.5.3.4). Catalysed by allantoicase: PUNSTDRAFT_111899.

Reaction sequence 73 (genes listed for only part of it)
1. (Glc)3 (GlcNAc)2 (Man)9 (Asn)1 <=> (Glc)2 (GlcNAc)2 (Man)9 (Asn)1. H2O + G00009 <=> beta-D-Glucose + G00171 (R05979, EC 3.2.1.106). Catalysed by mannosyl-oligosaccharide glucosidase: PUNSTDRAFT_70269.
2. (Glc)2 (GlcNAc)2 (Man)9 (Asn)1 <=> (Glc)1 (GlcNAc)2 (Man)9 (Asn)1. H2O + G00171 <=> D-Glucose + G00010 (R05980, EC 3.2.1.207). Catalysed by mannosyl-oligosaccharide alpha-1,3-glucosidase: PUNSTDRAFT_72315.
3. (Glc)1 (GlcNAc)2 (Man)9 (Asn)1 <=> (GlcNAc)2 (Man)9 (Asn)1. H2O + G00010 <=> D-Glucose + G00011 (R05981, EC 3.2.1.207). Catalysed by mannosyl-oligosaccharide alpha-1,3-glucosidase: PUNSTDRAFT_72315.
4. (GlcNAc)2 (Man)9 (Asn)1 <=> (GlcNAc)2 (Man)8 (Asn)1. H2O + G00011 <=> D-Mannose + G10694 (R06722, EC 3.2.1.209). Catalysed by endoplasmic reticulum Man9GlcNAc2 1,2-alpha-mannosidase: PUNSTDRAFT_113060, PUNSTDRAFT_140588.
5. (GlcNAc)2 (Man)8 (Asn)1 <=> (GlcNAc)2 (Man)5 (Asn)1. Reaction R12479. No gene is listed for this step.

Reaction sequence 74 (genes listed for only part of it)
1. (6Z,9Z,12Z,15Z,18Z,21Z)-Tetracosahexaenoyl-CoA => (2E,6Z,9Z,12Z,15Z,18Z,21Z)-Tetracosaheptaenoyl-CoA. (6Z,9Z,12Z,15Z,18Z,21Z)-Tetracosahexaenoyl-CoA + Oxygen <=> (2E,6Z,9Z,12Z,15Z,18Z,21Z)-Tetracosaheptaenoyl-CoA + Hydrogen peroxide (R07934, EC 1.3.3.6). Catalysed by acyl-CoA oxidase: PUNSTDRAFT_127660, PUNSTDRAFT_131278, PUNSTDRAFT_64010.
2. (2E,6Z,9Z,12Z,15Z,18Z,21Z)-Tetracosaheptaenoyl-CoA => (3R,6Z,9Z,12Z,15Z,18Z,21Z)-3-Hydroxytetracosahexaenoyl-CoA. Reaction R07935. No gene is listed for this step.
3. (3R,6Z,9Z,12Z,15Z,18Z,21Z)-3-Hydroxytetracosahexaenoyl-CoA => (6Z,9Z,12Z,15Z,18Z,21Z)-3-Oxotetracosahexaenoyl-CoA. Reaction R07936. No gene is listed for this step.
4. (6Z,9Z,12Z,15Z,18Z,21Z)-3-Oxotetracosahexaenoyl-CoA => (4Z,7Z,10Z,13Z,16Z,19Z)-Docosahexaenoyl-CoA. (4Z,7Z,10Z,13Z,16Z,19Z)-Docosahexaenoyl-CoA + Acetyl-CoA <=> CoA + (6Z,9Z,12Z,15Z,18Z,21Z)-3-Oxotetracosahexaenoyl-CoA (R07937, EC 2.3.1.16). Catalysed by acetyl-CoA acyltransferase 1: PUNSTDRAFT_101172, PUNSTDRAFT_117406, PUNSTDRAFT_117650.
5. New starting compound: (6Z,9Z,12Z,15Z,18Z)-Tetracosapentaenoyl-CoA => (2E,6Z,9Z,12Z,15Z,18Z)-Tetracosahexaenoyl-CoA. (6Z,9Z,12Z,15Z,18Z)-Tetracosapentaenoyl-CoA + Oxygen <=> (2E,6Z,9Z,12Z,15Z,18Z)-Tetracosahexaenoyl-CoA + Hydrogen peroxide (R07950, EC 1.3.3.6). Catalysed by acyl-CoA oxidase: PUNSTDRAFT_127660, PUNSTDRAFT_131278, PUNSTDRAFT_64010.
6. (2E,6Z,9Z,12Z,15Z,18Z)-Tetracosahexaenoyl-CoA => (3R,6Z,9Z,12Z,15Z,18Z)-3-Hydroxytetracosapentaenoyl-CoA. Reaction R07951. No gene is listed for this step.
7. (3R,6Z,9Z,12Z,15Z,18Z)-3-Hydroxytetracosapentaenoyl-CoA => (6Z,9Z,12Z,15Z,18Z)-3-Oxotetracosapentaenoyl-CoA. Reaction R07952. No gene is listed for this step.
8. (6Z,9Z,12Z,15Z,18Z)-3-Oxotetracosapentaenoyl-CoA => (4Z,7Z,10Z,13Z,16Z)-Docosapentaenoyl-CoA. (4Z,7Z,10Z,13Z,16Z)-Docosapentaenoyl-CoA + Acetyl-CoA <=> CoA + (6Z,9Z,12Z,15Z,18Z)-3-Oxotetracosapentaenoyl-CoA (R07953, EC 2.3.1.16). Catalysed by acetyl-CoA acyltransferase 1: PUNSTDRAFT_101172, PUNSTDRAFT_117406, PUNSTDRAFT_117650.

Reaction sequence 75
1. L-Glutamate <=> N-Acetyl-L-glutamate. Acetyl-CoA + L-Glutamate <=> CoA + N-Acetyl-L-glutamate (R00259, EC 2.3.1.1). Catalysed by amino-acid N-acetyltransferase: PUNSTDRAFT_110224; glutamate N-acetyltransferase / amino-acid N-acetyltransferase: PUNSTDRAFT_85863.

Name of this pathway: Metabolic pathways - Punctularia strigosozonata
KEGG pathway psq01100
